Cardiolipin Biosynthesis CL(16:0/18:0/21:0/25:0) (SMP0280380)

Organism: Mus musculus
Category: Metabolite Pathway / Metabolic

Description
Cardiolipin (CL) is an important component of the inner mitochondrial membrane where it constitutes about 20% of the total lipid composition. It is essential for the optimal function of numerous enzymes that are involved in mitochondrial energy metabolism (Wikipedia). Cardiolipin biosynthesis occurs mainly in the mitochondria, but there also exists an alternative synthesis route for CDP-diacylglycerol that takes place in the endoplasmic reticulum. This second route may supplement this pathway. All membrane-localized enzymes are coloured dark green in the image. First, dihydroxyacetone phosphate (or glycerone phosphate) from glycolysis is used by the cytosolic enzyme glycerol-3-phosphate dehydrogenase [NAD(+)] to synthesize sn-glycerol 3-phosphate. Second, the mitochondrial outer membrane enzyme glycerol-3-phosphate acyltransferase esterifies an acyl-group to the sn-1 position of sn-glycerol 3-phosphate to form 1-acyl-sn-glycerol 3-phosphate (lysophosphatidic acid or LPA). Third, the enzyme 1-acyl-sn-glycerol-3-phosphate acyltransferase converts LPA into phosphatidic acid (PA or 1,2-diacyl-sn-glycerol 3-phosphate) by esterifying an acyl-group to the sn-2 position of the glycerol backbone. PA is then transferred to the inner mitochondrial membrane to continue cardiolipin synthesis. Fourth, magnesium-dependent phosphatidate cytidylyltransferase catalyzes the conversion of PA into CDP-diacylglycerol. Fifth, CDP-diacylglycerol--glycerol-3-phosphate 3-phosphatidyltransferase synthesizes phosphatidylglycerophosphate (PGP). Sixth, phosphatidylglycerophosphatase and protein-tyrosine phosphatase dephosphorylates PGP to form phosphatidylglycerol (PG). Last, cardiolipin synthase catalyzes the synthesis of cardiolipin by transferring a phosphatidyl group from a second CDP-diacylglycerol to PG. It requires a divalent metal cation cofactor.

References
PMID 3027100, PMID 3755721, PMID 3015943, PMID 1721057, PMID 16682971, PMID 16141072